A KEGG organism pathway
Organism: Enterococcus faecalis V583 (Prokaryotes > Bacteria > Bacilli > Enterococcus) (part 4 of 5)
Derived from the reference map by orthology, which does not show that the pathway is active here.

[Further reactions]
- L-Methionine <=> L-Methionine S-oxide. L-Methionine + Thioredoxin disulfide + H2O <=> L-Methionine S-oxide + Thioredoxin (R02025, EC 1.8.4.14). Catalysed by L-methionine (R)-S-oxide reductase: EF1063.
- Cob(I)yrinate a,c diamide <=> Adenosyl cobyrinate a,c diamide. Cob(I)yrinate a,c diamide + ATP <=> Adenosyl cobyrinate a,c diamide + Triphosphate (R05220, EC 2.5.1.17). Catalysed by cob(I)alamin adenosyltransferase: EF1637.
- 1-(5'-Phosphoribosyl)-5-amino-4-imidazolecarboxamide <=> 5-Amino-4-imidazolecarboxyamide. 1-(5'-Phosphoribosyl)-5-amino-4-imidazolecarboxamide + Diphosphate <=> 5-Amino-4-imidazolecarboxyamide + 5-Phospho-alpha-D-ribose 1-diphosphate (R04378, EC 2.4.2.7). Catalysed by adenine phosphoribosyltransferase: apt.
- Hypoxanthine <=> Adenine. Adenine + H2O <=> Hypoxanthine + Ammonia (R01244, EC 3.5.4.2). Catalysed by adenine deaminase: ade (EF1222).
- Hypoxanthine <=> Deoxyinosine. Deoxyinosine + Orthophosphate <=> Hypoxanthine + 2-Deoxy-D-ribose 1-phosphate (R02748, EC 2.4.2.1). Catalysed by purine-nucleoside phosphorylase: deoD-1; purine-nucleoside phosphorylase: deoD-2.
- IMP <=> Hypoxanthine. IMP + Diphosphate <=> Hypoxanthine + 5-Phospho-alpha-D-ribose 1-diphosphate (R01132, EC 2.4.2.8). Catalysed by hypoxanthine phosphoribosyltransferase: hpt.
- IMP <=> GMP. IMP + Ammonia + NADP+ <=> GMP + NADPH + H+ (R01134, EC 1.7.1.7). Catalysed by GMP reductase: guaC (EF2429).
- Dimethylallyl diphosphate <=> tRNA containing 6-isopentenyladenosine. Dimethylallyl diphosphate + tRNA adenine <=> Diphosphate + tRNA containing 6-isopentenyladenosine (R01122, EC 2.5.1.75). Catalysed by tRNA dimethylallyltransferase: miaA (EF2162).
- 3-Methyl-2-oxobutanoic acid <=> L-Valine. L-Valine + Pyruvate <=> 3-Methyl-2-oxobutanoic acid + L-Alanine (R01215, EC 2.6.1.66). Catalysed by alanine-synthesizing transaminase: EF1314.
- 3-Methyl-2-oxobutanoic acid <=> [Dihydrolipoyllysine-residue (2-methylpropanoyl)transferase] S-(2-methylpropanoyl)dihydrolipoyllysine. 3-Methyl-2-oxobutanoic acid + Enzyme N6-(lipoyl)lysine <=> [Dihydrolipoyllysine-residue (2-methylpropanoyl)transferase] S-(2-methylpropanoyl)dihydrolipoyllysine + CO2 (R01701, EC 1.2.4.4). Catalysed by 2-oxoisovalerate dehydrogenase E1 component subunit alpha: bkdA; 2-oxoisovalerate dehydrogenase E1 component subunit beta: bkdB.
- 2-Oxobutanoate <=> Propanoyl-CoA. 2-Oxobutanoate + CoA <=> Propanoyl-CoA + Formate (R06987, EC 2.3.1.54). Catalysed by formate C-acetyltransferase: pflB.
- 2-Oxobutanoate <=> 2-(alpha-Hydroxypropyl)thiamine diphosphate. 2-Oxobutanoate + Thiamin diphosphate <=> 2-(alpha-Hydroxypropyl)thiamine diphosphate + CO2 (R10996, EC 1.2.4.4). Catalysed by 2-oxoisovalerate dehydrogenase E1 component subunit alpha: bkdA; 2-oxoisovalerate dehydrogenase E1 component subunit beta: bkdB.
- 2-(alpha-Hydroxypropyl)thiamine diphosphate <=> Enzyme N6-(S-propyldihydrolipoyl)lysine. 2-(alpha-Hydroxypropyl)thiamine diphosphate + Enzyme N6-(lipoyl)lysine <=> Enzyme N6-(S-propyldihydrolipoyl)lysine + Thiamin diphosphate (R10997, EC 1.2.4.4). Catalysed by 2-oxoisovalerate dehydrogenase E1 component subunit alpha: bkdA; 2-oxoisovalerate dehydrogenase E1 component subunit beta: bkdB.
- (S)-3-Methyl-2-oxopentanoic acid <=> [Dihydrolipoyllysine-residue (2-methylpropanoyl)transferase] S-(2-methylbutanoyl)dihydrolipoyllysine. (S)-3-Methyl-2-oxopentanoic acid + Enzyme N6-(lipoyl)lysine <=> [Dihydrolipoyllysine-residue (2-methylpropanoyl)transferase] S-(2-methylbutanoyl)dihydrolipoyllysine + CO2 (R04225, EC 1.2.4.4). Catalysed by 2-oxoisovalerate dehydrogenase E1 component subunit alpha: bkdA; 2-oxoisovalerate dehydrogenase E1 component subunit beta: bkdB.
- (S)-2-Methylbutanoyl-CoA <=> [Dihydrolipoyllysine-residue (2-methylpropanoyl)transferase] S-(2-methylbutanoyl)dihydrolipoyllysine. (S)-2-Methylbutanoyl-CoA + Enzyme N6-(dihydrolipoyl)lysine <=> CoA + [Dihydrolipoyllysine-residue (2-methylpropanoyl)transferase] S-(2-methylbutanoyl)dihydrolipoyllysine (R03174, EC 2.3.1.168). Catalysed by 2-oxoisovalerate dehydrogenase E2 component (dihydrolipoyl transacylase): bkdC.
- alpha-D-Glucose <=> D-Fructose (R00878, EC 5.3.1.5). Catalysed by xylose isomerase: xylA (EF0556).
- D-Fructose <=> D-Fructose 6-phosphate. ATP + D-Fructose <=> ADP + D-Fructose 6-phosphate (R00760, EC 2.7.1.4). Catalysed by fructokinase: cscK (EF1179).
- D-Fructose 1-phosphate <=> Glycerone phosphate. D-Fructose 1-phosphate <=> Glycerone phosphate + D-Glyceraldehyde (R02568, EC 4.1.2.13). Catalysed by fructose-bisphosphate aldolase, class II: fba.
- D-Fructose 1-phosphate <=> D-Fructose 1,6-bisphosphate. ATP + D-Fructose 1-phosphate <=> ADP + D-Fructose 1,6-bisphosphate (R13203, EC 2.7.1.56). Catalysed by 1-phosphofructokinase: fruK-2 (EF0718).
- D-Mannose <=> D-Mannose 6-phosphate. Protein N(pi)-phospho-L-histidine + D-Mannose <=> Protein histidine + D-Mannose 6-phosphate (R02630, EC 2.7.1.191). Catalysed by mannose PTS system EIIA component: EF0461, EF0555, EF1801, EF3033, EF3136, EF3210; mannose PTS system EIIAB component: EF0020, EF0457, EF0815; mannose PTS system EIIC component: EF0021, EF0455, EF0552, EF0816, EF1803, EF1830, EF3139; mannose PTS system EIID component: EF0022, EF0456, EF0553, EF0817, EF1802, EF3138, EF3213.
- D-Fructose <=> D-Fructose 1-phosphate. Protein N(pi)-phospho-L-histidine + D-Fructose <=> Protein histidine + D-Fructose 1-phosphate (R03232, EC 2.7.1.202). Catalysed by fructose PTS system EIIA component: EF0695; fructose PTS system EIIBC or EIIC component: EF0694, EF0717.
- alpha-D-Glucose <=> beta-D-Glucose (R01602, EC 5.1.3.3). Catalysed by aldose 1-epimerase: EF0955, galM.
- beta-D-Glucose <=> beta-D-Glucose 6-phosphate. ATP + beta-D-Glucose <=> ADP + beta-D-Glucose 6-phosphate (R01600, EC 2.7.1.2). Catalysed by glucokinase: glcK.
- alpha-D-Glucose 6-phosphate <=> alpha-D-Glucose. Protein N(pi)-phospho-L-histidine + D-Glucose <=> Protein histidine + alpha-D-Glucose 6-phosphate (R02738, EC 2.7.1.199). Catalysed by sugar PTS system EIIA component: EF2438; maltose/glucose PTS system EIICB component: EF0028.
- CTP <=> CMP. CTP + H2O <=> CMP + Diphosphate (R00515, EC 3.6.1.-). Catalysed by nucleoside triphosphate pyrophosphatase: maf (EF3165).
- Cytidine <=> Uridine. Cytidine + H2O <=> Uridine + Ammonia (R01878, EC 3.5.4.5). Catalysed by cytidine deaminase: cdd (EF0175).
- Uracil <=> Cytosine. Cytosine + H2O <=> Uracil + Ammonia (R00974, EC 3.5.4.1). Catalysed by cytosine/creatinine deaminase: EF0390.
- Cytidine <=> Cytosine. Cytidine + Orthophosphate <=> Cytosine + alpha-D-Ribose 1-phosphate (R02296, EC 2.4.2.2). Catalysed by pyrimidine-nucleoside phosphorylase: pyn.
- CMP <=> Cytidine. ATP + Cytidine <=> ADP + CMP (R00513, EC 2.7.1.48). Catalysed by uridine kinase: udk (EF0825).
- CMP <=> Cytidine. UTP + Cytidine <=> UDP + CMP (R00516). Catalysed by uridine kinase: udk.
- CMP <=> Cytidine. GTP + Cytidine <=> GDP + CMP (R00517, EC 2.7.1.48). Catalysed by uridine kinase: udk.
- CMP <=> Cytidine. dATP + Cytidine <=> dADP + CMP (R01548). Catalysed by uridine kinase: udk.
- CMP <=> Cytidine. dGTP + Cytidine <=> dGDP + CMP (R02091). Catalysed by uridine kinase: udk.
- CMP <=> Cytidine. dCTP + Cytidine <=> dCDP + CMP (R02371). Catalysed by uridine kinase: udk.
- CMP <=> Cytidine. dUTP + Cytidine <=> dUDP + CMP (R02372). Catalysed by uridine kinase: udk.
- CDP <=> CMP. ATP + CMP <=> ADP + CDP (R00512, EC 2.7.4.25). Catalysed by CMP/dCMP kinase: cmk (EF1547).
- dUDP <=> dUMP. ATP + dUMP <=> ADP + dUDP (R02098, EC 2.7.4.9). Catalysed by dTMP kinase: tmk.
- dUMP <=> dCMP. dCMP + H2O <=> dUMP + Ammonia (R01663, EC 3.5.4.12). Catalysed by dCMP deaminase: EF2448.
- dUTP <=> UTP. UTP + Formate <=> dUTP + CO2 + H2O (R11635, EC 1.1.98.6). Catalysed by ribonucleoside-triphosphate reductase (formate): nrdD.
- CTP <=> dCTP. CTP + Formate <=> dCTP + CO2 + H2O (R11636, EC 1.1.98.6). Catalysed by ribonucleoside-triphosphate reductase (formate): nrdD.
- Glutaconyl-1-CoA <=> Crotonoyl-CoA. Glutaconyl-1-CoA <=> Crotonoyl-CoA + CO2 (R03028, EC 1.3.8.6, 7.2.4.5). Catalysed by carboxybiotin decarboxylase: EF3324.
- L-Serine <=> Dehydroalanine. L-Serine <=> Dehydroalanine + H2O (R00590, EC 4.3.1.17). Catalysed by L-serine dehydratase: sdhB-1, sdhA-1, sdhB-2, sdhA-2.
- L-Serine <=> 5,10-Methylenetetrahydromethanopterin. L-Serine + 5,6,7,8-Tetrahydromethanopterin <=> 5,10-Methylenetetrahydromethanopterin + Glycine + H2O (R09099, EC 2.1.2.1). Catalysed by glycine hydroxymethyltransferase: glyA.
- Chitin <=> N-Acetyl-D-glucosamine. Chitin + H2O <=> N-Acetyl-D-glucosamine + Chitin (R01206, EC 3.2.1.14). Catalysed by chitinase: EF0361.
- Chitin <=> Chitobiose. Chitin + H2O <=> Chitobiose + Chitin (R02334, EC 3.2.1.14). Catalysed by chitinase: EF0361.
- Chitobiose <=> N-Acetyl-D-glucosamine. Chitobiose + H2O <=> 2 N-Acetyl-D-glucosamine (R00022, EC 3.2.1.52). Catalysed by hexosaminidase: EF0114.
- Hydroxyproline <=> L-1-Pyrroline-3-hydroxy-5-carboxylate. Hydroxyproline + NAD+ <=> L-1-Pyrroline-3-hydroxy-5-carboxylate + NADH + H+ (R03291, EC 1.5.1.2). Catalysed by pyrroline-5-carboxylate reductase: EF0961, EF2424.
- Hydroxyproline <=> L-1-Pyrroline-3-hydroxy-5-carboxylate. Hydroxyproline + NADP+ <=> L-1-Pyrroline-3-hydroxy-5-carboxylate + NADPH + H+ (R03293, EC 1.5.1.2). Catalysed by pyrroline-5-carboxylate reductase: EF0961, EF2424.
- alpha-D-Ribose 1-phosphate <=> D-Ribose 5-phosphate (R01057, EC 5.4.2.2, 5.4.2.7). Catalysed by phosphoglucomutase: EF2425; phosphopentomutase: deoB (EF0185).
- UMP <=> UTP. UTP + H2O <=> UMP + Diphosphate (R00662, EC 3.6.1.-). Catalysed by nucleoside triphosphate pyrophosphatase: maf.
- UMP <=> Uracil. UMP + Diphosphate <=> Uracil + 5-Phospho-alpha-D-ribose 1-diphosphate (R00966, EC 2.4.2.9). Catalysed by uracil phosphoribosyltransferase: upp (EF2549); pyrimidine operon attenuation protein / uracil phosphoribosyltransferase: pyrR (EF1721).
- UMP <=> Uridine. UTP + Uridine <=> UDP + UMP (R00967). Catalysed by uridine kinase: udk.
- UMP <=> Uridine. GTP + Uridine <=> GDP + UMP (R00968, EC 2.7.1.48). Catalysed by uridine kinase: udk.
- UMP <=> Uridine. ITP + Uridine <=> IDP + UMP (R00970). Catalysed by uridine kinase: udk.
- UMP <=> Uridine. dGTP + Uridine <=> dGDP + UMP (R01880). Catalysed by uridine kinase: udk.
- UMP <=> Uridine. dTTP + Uridine <=> dTDP + UMP (R02097). Catalysed by uridine kinase: udk.
- UMP <=> Uridine. dCTP + Uridine <=> dCDP + UMP (R02327). Catalysed by uridine kinase: udk.
- UMP <=> Uridine. dUTP + Uridine <=> dUDP + UMP (R02332). Catalysed by uridine kinase: udk.
- Thiamin diphosphate <=> Thiamin monophosphate. Thiamin diphosphate + H2O <=> Thiamin monophosphate + Orthophosphate (R00615, EC 3.6.1.-). Catalysed by ribosome biogenesis GTPase / thiamine phosphate phosphatase: EF3119.
- Thiamin diphosphate <=> Thiamin triphosphate. Thiamin diphosphate + ADP <=> Thiamin triphosphate + AMP (R11319, EC 2.7.4.3). Catalysed by adenylate kinase: adk.
- Inositol 1-phosphate <=> myo-Inositol. Inositol 1-phosphate + H2O <=> myo-Inositol + Orthophosphate (R01185, EC 3.1.3.25). Catalysed by myo-inositol-1(or 4)-monophosphatase: EF2461.
- Links Ubiquinol and Ubiquinone. 2 Ubiquinol + Oxygen + 4 H+ <=> 2 Ubiquinone + 2 H2O + 4 H+ (R11325, EC 7.1.1.7). Catalysed by cytochrome bd ubiquinol oxidase subunit I: cydA (EF2061); cytochrome bd ubiquinol oxidase subunit II: cydB (EF2060).
- meso-2,6-Diaminoheptanedioate <=> UDP-N-acetylmuramoyl-L-alanyl-gamma-D-glutamyl-meso-2,6-diaminopimelate. ATP + UDP-N-acetylmuramoyl-L-alanyl-D-glutamate + meso-2,6-Diaminoheptanedioate <=> ADP + Orthophosphate + UDP-N-acetylmuramoyl-L-alanyl-gamma-D-glutamyl-meso-2,6-diaminopimelate (R02788, EC 6.3.2.13). Catalysed by UDP-N-acetylmuramoyl-L-alanyl-D-glutamate--2,6-diaminopimelate ligase: EF0668.
- UDP-N-acetylmuramoyl-L-alanyl-gamma-D-glutamyl-meso-2,6-diaminopimelate <=> UDP-N-acetylmuramoyl-L-alanyl-D-glutamyl-6-carboxy-L-lysyl-D-alanyl-D-alanine. ATP + UDP-N-acetylmuramoyl-L-alanyl-gamma-D-glutamyl-meso-2,6-diaminopimelate + D-Alanyl-D-alanine <=> ADP + Orthophosphate + UDP-N-acetylmuramoyl-L-alanyl-D-glutamyl-6-carboxy-L-lysyl-D-alanyl-D-alanine (R04617, EC 6.3.2.10). Catalysed by UDP-N-acetylmuramoyl-tripeptide--D-alanyl-D-alanine ligase: murF (EF0845).
- UDP-N-acetylmuramoyl-L-alanyl-D-glutamyl-6-carboxy-L-lysyl-D-alanyl-D-alanine <=> Undecaprenyl-diphospho-N-acetylmuramoyl-L-alanyl-D-glutamyl-meso-2,6-diaminopimeloyl-D-alanyl-D-alanine. UDP-N-acetylmuramoyl-L-alanyl-D-glutamyl-6-carboxy-L-lysyl-D-alanyl-D-alanine + di-trans,poly-cis-Undecaprenyl phosphate <=> UMP + Undecaprenyl-diphospho-N-acetylmuramoyl-L-alanyl-D-glutamyl-meso-2,6-diaminopimeloyl-D-alanyl-D-alanine (R05630, EC 2.7.8.13). Catalysed by phospho-N-acetylmuramoyl-pentapeptide-transferase: mraY (EF0992).
- Undecaprenyl-diphospho-N-acetylmuramoyl-L-alanyl-D-glutamyl-meso-2,6-diaminopimeloyl-D-alanyl-D-alanine <=> Undecaprenyl-diphospho-N-acetylmuramoyl-(N-acetylglucosamine)-L-alanyl-D-glutamyl-meso-2,6-diaminopimeloyl-D-alanyl-D-alanine. Undecaprenyl-diphospho-N-acetylmuramoyl-L-alanyl-D-glutamyl-meso-2,6-diaminopimeloyl-D-alanyl-D-alanine + UDP-N-acetyl-alpha-D-glucosamine <=> Undecaprenyl-diphospho-N-acetylmuramoyl-(N-acetylglucosamine)-L-alanyl-D-glutamyl-meso-2,6-diaminopimeloyl-D-alanyl-D-alanine + UDP (R05032, EC 2.4.1.227). Catalysed by UDP-N-acetylglucosamine--N-acetylmuramyl-(pentapeptide) pyrophosphoryl-undecaprenol N-acetylglucosamine transferase: murG (EF0994).
- Sucrose <=> D-Glucose + D-Fructose. Sucrose + H2O <=> D-Fructose + D-Glucose (R00801, EC 3.2.1.20, 3.2.1.26). Catalysed by alpha-glucosidase: EF1349, EF1602; beta-fructofuranosidase: scrB-1 (EF1603), scrB-2 (EFA0069).
- Cellobiose <=> D-Glucose. Cellobiose + H2O <=> 2 D-Glucose (R00306, EC 3.2.1.21). Catalysed by beta-glucosidase: EF1238.
- Cellodextrin <=> Cellobiose. Cellodextrin + (n-2) H2O <=> (n-2) D-Glucose + Cellobiose (R02887, EC 3.2.1.21). Catalysed by beta-glucosidase: EF1238.
- beta-D-Glucoside <=> D-Glucose. beta-D-Glucoside + H2O <=> D-Glucose + ROH (R03527, EC 3.2.1.21). Catalysed by beta-glucosidase: EF1238.
- D-Glucuronolactone <=> D-Glucarate. D-Glucuronolactone + NAD+ + 2 H2O <=> D-Glucarate + NADH + H+ (R02957, EC 1.2.1.3). Catalysed by aldehyde dehydrogenase (NAD+): EF0253.
- L-Xylulose <=> L-Xylulose 1-phosphate. ATP + L-Xylulose <=> ADP + L-Xylulose 1-phosphate (R01902, EC 2.7.1.5). Catalysed by rhamnulokinase: EF0433.
- L-Xylulose 1-phosphate <=> Glycolaldehyde. L-Xylulose 1-phosphate <=> Glycerone phosphate + Glycolaldehyde (R01785, EC 4.1.2.19). Catalysed by rhamnulose-1-phosphate aldolase: rhaD (EF0435).
- Indole-3-acetaldehyde <=> Indole-3-acetate. Indole-3-acetaldehyde + NAD+ + H2O <=> Indole-3-acetate + NADH + H+ (R02678, EC 1.2.1.3). Catalysed by aldehyde dehydrogenase (NAD+): EF0253.
- (Indol-3-yl)acetamide <=> Indole-3-acetate. (Indol-3-yl)acetamide + H2O <=> Indole-3-acetate + Ammonia (R03096, EC 3.5.1.4). Catalysed by amidase: EF0737, EF2983.
- 3-Hydroxyanthranilate <=> Cinnavalininate. 2 3-Hydroxyanthranilate + 4 Oxygen <=> Cinnavalininate + 2 Superoxide + 2 Hydrogen peroxide + 2 H+ (R02670, EC 1.11.1.6). Catalysed by catalase: katA (EF1597).
- Nicotinate D-ribonucleotide <=> Nicotinate. Nicotinate D-ribonucleotide + Diphosphate + ADP + Orthophosphate <=> Nicotinate + 5-Phospho-alpha-D-ribose 1-diphosphate + ATP + H2O + H+ (R01724, EC 6.3.4.21). Catalysed by nicotinate phosphoribosyltransferase: EF2626.
- Nicotinate D-ribonucleoside <=> Nicotinate. Nicotinate D-ribonucleoside + Orthophosphate <=> Nicotinate + alpha-D-Ribose 1-phosphate + H+ (R02295, EC 2.4.2.1). Catalysed by purine-nucleoside phosphorylase: deoD-1; purine-nucleoside phosphorylase: deoD-2.
- NAD+ <=> NADP+. ATP + NAD+ <=> ADP + NADP+ (R00104, EC 2.7.1.23). Catalysed by NAD+ kinase: EF2670.
- NAD+ <=> Nicotinamide. NAD+ + Histone N6-acetyl-L-lysine + H2O <=> Nicotinamide + Histone-L-lysine + O-Acetyl-ADP-ribose + H+ (R10633, EC 2.3.1.286). Catalysed by NAD-dependent protein deacetylase/lipoamidase: EF0249.
- NAD+ <=> Nicotinamide. NAD+ + Protein N6-acetyl-L-lysine + H2O <=> Nicotinamide + Protein lysine + O-Acetyl-ADP-ribose + H+ (R10634, EC 2.3.1.286). Catalysed by NAD-dependent protein deacetylase/lipoamidase: EF0249.
- dGDP <=> dGTP. dGTP + Pyruvate <=> dGDP + Phosphoenolpyruvate (R01858, EC 2.7.1.40). Catalysed by pyruvate kinase: pyk.
- dGDP <=> dGMP. ATP + dGMP <=> ADP + dGDP (R02090, EC 2.7.4.8). Catalysed by guanylate kinase: gmk-1, gmk-2.
- dCDP <=> dCMP. ATP + dCMP <=> ADP + dCDP (R01665, EC 2.7.4.25). Catalysed by CMP/dCMP kinase: cmk.
- Links Enzyme N6-(lipoyl)lysine + 4-Methyl-2-oxopentanoate and [Dihydrolipoyllysine-residue (2-methylpropanoyl)transferase] S-(3-methylbutanoyl)dihydrolipoyllysine. 4-Methyl-2-oxopentanoate + Enzyme N6-(lipoyl)lysine <=> [Dihydrolipoyllysine-residue (2-methylpropanoyl)transferase] S-(3-methylbutanoyl)dihydrolipoyllysine + CO2 (R01702, EC 1.2.4.4). Catalysed by 2-oxoisovalerate dehydrogenase E1 component subunit alpha: bkdA; 2-oxoisovalerate dehydrogenase E1 component subunit beta: bkdB.
- L-Alanine <=> L-Aspartate. L-Aspartate <=> L-Alanine + CO2 (R00397, EC 4.1.1.12). Catalysed by aspartate 4-decarboxylase: EF1037.
- L-Alanine <=> D-Alanine (R00401, EC 5.1.1.1). Catalysed by alanine racemase: alr (EF0849).
- 2,3-Dihydroxytoluene <=> 2-Hydroxy-6-keto-2,4-heptadienoate. 2,3-Dihydroxytoluene + Oxygen <=> 2-Hydroxy-6-keto-2,4-heptadienoate (R04089, EC 1.13.11.2). Catalysed by catechol 2,3-dioxygenase: EF0656, EF2591.
- L-Citrulline <=> L-Arginine. L-Arginine + H2O <=> L-Citrulline + Ammonia (R00552, EC 3.5.3.6). Catalysed by arginine deiminase: arcA (EF0104).
- 4-Guanidinobutanamide <=> 4-Guanidinobutanoate. 4-Guanidinobutanamide + H2O <=> 4-Guanidinobutanoate + Ammonia (R03180, EC 3.5.1.4). Catalysed by amidase: EF0737, EF2983.
- Pyridoxamine phosphate <=> Pyridoxamine. ATP + Pyridoxamine <=> ADP + Pyridoxamine phosphate (R02493, EC 2.7.1.35). Catalysed by pyridoxine kinase: EF0202, EF1969.
- D-Glucono-1,5-lactone <=> beta-D-Glucose. beta-D-Glucose + NAD+ <=> D-Glucono-1,5-lactone + NADH + H+ (R01520, EC 1.1.1.47). Catalysed by glucose 1-dehydrogenase: gdh (EF2382).
- D-Glucono-1,5-lactone <=> beta-D-Glucose. beta-D-Glucose + NADP+ <=> D-Glucono-1,5-lactone + NADPH + H+ (R01521, EC 1.1.1.47). Catalysed by glucose 1-dehydrogenase: gdh.
- D-Gluconic acid <=> 6-Phospho-D-gluconate. ATP + D-Gluconic acid <=> ADP + 6-Phospho-D-gluconate (R01737, EC 2.7.1.12). Catalysed by gluconokinase: EF3235.
- O-Phospho-L-serine <=> L-Cysteine. O-Phospho-L-serine + Hydrogen sulfide <=> L-Cysteine + Orthophosphate (R07274, EC 2.5.1.47). Catalysed by cysteine synthase: EF0289, cysK.
- Thiamine <=> 5-(2-Hydroxyethyl)-4-methylthiazole + 4-Amino-5-hydroxymethyl-2-methylpyrimidine. Thiamine + H2O <=> 4-Amino-5-hydroxymethyl-2-methylpyrimidine + 5-(2-Hydroxyethyl)-4-methylthiazole + H+ (R02133, EC 3.5.99.2). Catalysed by thiaminase (transcriptional activator TenA): EF2767.
- 4-Amino-5-aminomethyl-2-methylpyrimidine <=> 4-Amino-5-hydroxymethyl-2-methylpyrimidine. 4-Amino-5-aminomethyl-2-methylpyrimidine + H2O <=> 4-Amino-5-hydroxymethyl-2-methylpyrimidine + Ammonia (R09993, EC 3.5.99.2). Catalysed by thiaminase (transcriptional activator TenA): EF2767.
- Thymine <=> Thymidine. Thymidine + Orthophosphate <=> Thymine + 2-Deoxy-D-ribose 1-phosphate (R01570, EC 2.4.2.2). Catalysed by pyrimidine-nucleoside phosphorylase: pyn.
- Thymidine <=> dTMP. ATP + Thymidine <=> ADP + dTMP (R01567, EC 2.7.1.21). Catalysed by thymidine kinase: tdK (EF2555).
- dTTP <=> dTMP. dTTP + H2O <=> dTMP + Diphosphate (R11323, EC 3.6.1.-). Catalysed by nucleoside triphosphate pyrophosphatase: maf.
- Biotin <=> Biotinyl-5'-AMP. ATP + Biotin <=> Diphosphate + Biotinyl-5'-AMP (R01074, EC 6.3.4.15). Catalysed by BirA family transcriptional regulator, biotin operon repressor / biotin---[acetyl-CoA-carboxylase] ligase: birA (EF3240).
- Biotinyl-5'-AMP <=> Holo-[carboxylase]. Biotinyl-5'-AMP + Apo-[carboxylase] <=> AMP + Holo-[carboxylase] (R05145, EC 6.3.4.15). Catalysed by BirA family transcriptional regulator, biotin operon repressor / biotin---[acetyl-CoA-carboxylase] ligase: birA.
- Allantoate <=> (S)-Ureidoglycine. Allantoate + H2O <=> (S)-Ureidoglycine + Ammonia + CO2 (R02423, EC 3.5.3.9). Catalysed by allantoate deiminase: EF2997.
- (S)-Ureidoglycine <=> (S)-Ureidoglycolate. (S)-Ureidoglycine + H2O <=> (S)-Ureidoglycolate + Ammonia (R05554, EC 3.5.3.26). Catalysed by (S)-ureidoglycine aminohydrolase: EF2996.
- HCO3- <=> CO2. HCO3- + H+ <=> CO2 + H2O (R10092, EC 4.2.1.1). Catalysed by carbonic anhydrase: EF1711.
- (S)-Ureidoglycolate <=> Oxalureate. (S)-Ureidoglycolate + NAD+ <=> Oxalureate + NADH + H+ (R02935, EC 1.1.1.350). Catalysed by ureidoglycolate dehydrogenase (NAD+): allD (EF0388).
- (S)-Ureidoglycolate <=> Oxalureate. (S)-Ureidoglycolate + NADP+ <=> Oxalureate + NADPH + H+ (R02936, EC 1.1.1.154). Catalysed by ureidoglycolate dehydrogenase (NAD+): allD.
- (S)-Ureidoglycine <=> Glycine. (S)-Ureidoglycine + Glyoxylate <=> Glycine + Oxalureate (R10908, EC 2.6.1.112). Catalysed by (S)-ureidoglycine---glyoxylate transaminase: EF2994.
- Starch <=> Dextrin. Starch <=> Dextrin + Maltose (R02112, EC 3.2.1.133). Catalysed by cyclomaltodextrinase / maltogenic alpha-amylase / neopullulanase: EF1347.
- Cyclomaltodextrin <=> Maltodextrin. Cyclomaltodextrin + H2O <=> Maltodextrin (R03122, EC 3.2.1.54). Catalysed by cyclomaltodextrinase / maltogenic alpha-amylase / neopullulanase: EF1347.
- Maltodextrin <=> Maltose. Maltodextrin + H2O <=> Maltose (R11262, EC 3.2.1.133). Catalysed by cyclomaltodextrinase / maltogenic alpha-amylase / neopullulanase: EF1347.
- Maltose <=> D-Glucose. Maltose + H2O <=> 2 D-Glucose (R00028, EC 3.2.1.20). Catalysed by alpha-glucosidase: EF1349, EF1602.
- Maltose <=> D-Glucose. Maltose + Orthophosphate <=> D-Glucose + beta-D-Glucose 1-phosphate (R01555, EC 2.4.1.8). Catalysed by maltose phosphorylase: EF0957.
- S-Adenosyl-L-homocysteine <=> S-Inosyl-L-homocysteine. S-Adenosyl-L-homocysteine + H2O <=> S-Inosyl-L-homocysteine + Ammonia (R00193, EC 3.5.4.28). Catalysed by 5-methylthioadenosine/S-adenosylhomocysteine deaminase: EF1223.
- Tetrahydrobiopterin <=> 7,8-Dihydrobiopterin. Tetrahydrobiopterin + NADP+ <=> 7,8-Dihydrobiopterin + NADPH + H+ (R11765, EC 1.5.1.3). Catalysed by dihydrofolate reductase: folA.
- Naringenin <=> Naringenin 7-O-beta-D-glucoside. Naringenin 7-O-beta-D-glucoside + H2O <=> Naringenin + beta-D-Glucose (R13081, EC 3.2.1.21). Catalysed by beta-glucosidase: EF1238.
- (S)-4-Hydroxymandelonitrile <=> Dhurrin. Dhurrin + H2O <=> (S)-4-Hydroxymandelonitrile + beta-D-Glucose (R10035, EC 3.2.1.21). Catalysed by beta-glucosidase: EF1238.
- Reduced FMN <=> FMN. Reduced FMN + NADP+ <=> FMN + NADPH + H+ (R05706, EC 1.5.1.38). Catalysed by FMN reductase (NADPH): EF1181.
- Molybdoenzyme molybdenum cofactor <=> Guanylyl molybdenum cofactor. Molybdoenzyme molybdenum cofactor + GTP <=> Guanylyl molybdenum cofactor + Diphosphate (R11581, EC 2.7.7.77). Catalysed by molybdenum cofactor guanylyltransferase: EF1385.
- Molybdoenzyme molybdenum cofactor <=> Cytidylyl molybdenum cofactor. Molybdoenzyme molybdenum cofactor + CTP <=> Cytidylyl molybdenum cofactor + Diphosphate (R11582, EC 2.7.7.76). Catalysed by molybdenum cofactor cytidylyltransferase: EF2569.
- Propanoate <=> Propanoyl phosphate. ATP + Propanoate <=> ADP + Propanoyl phosphate (R01353, EC 2.7.2.1). Catalysed by acetate kinase: ackA.
- D-Galactosamine 6-phosphate <=> D-Tagatose 6-phosphate. D-Galactosamine 6-phosphate + H2O <=> D-Tagatose 6-phosphate + Ammonia (R08365, EC 3.5.99.-). Catalysed by D-galactosamine 6-phosphate deaminase/isomerase: EF1808.
- D-Tagatose 6-phosphate <=> D-Tagatose 1,6-bisphosphate. D-Tagatose 6-phosphate + ATP <=> D-Tagatose 1,6-bisphosphate + ADP (R03236, EC 2.7.1.11, 2.7.1.144). Catalysed by 6-phosphofructokinase 1: pfk; tagatose 6-phosphate kinase: lacC (EF1806).
- D-Tagatose 1,6-bisphosphate <=> D-Glyceraldehyde 3-phosphate. D-Tagatose 1,6-bisphosphate <=> Glycerone phosphate + D-Glyceraldehyde 3-phosphate (R01069, EC 4.1.2.40). Catalysed by tagatose 1,6-diphosphate aldolase: lacD-1 (EF0696), lacD-2 (EF1807).
- D-Tagatose 6-phosphate <=> D-Tagatose 1,6-bisphosphate. CTP + D-Tagatose 6-phosphate <=> CDP + D-Tagatose 1,6-bisphosphate (R03237, EC 2.7.1.11). Catalysed by 6-phosphofructokinase 1: pfk.
- D-Tagatose 6-phosphate <=> D-Tagatose 1,6-bisphosphate. UTP + D-Tagatose 6-phosphate <=> UDP + D-Tagatose 1,6-bisphosphate (R03238, EC 2.7.1.11). Catalysed by 6-phosphofructokinase 1: pfk.
- D-Tagatose 6-phosphate <=> D-Tagatose 1,6-bisphosphate. ITP + D-Tagatose 6-phosphate <=> IDP + D-Tagatose 1,6-bisphosphate (R03239, EC 2.7.1.11). Catalysed by 6-phosphofructokinase 1: pfk.
- myo-Inositol 4-phosphate <=> myo-Inositol. myo-Inositol 4-phosphate + H2O <=> myo-Inositol + Orthophosphate (R01186, EC 3.1.3.25). Catalysed by myo-inositol-1(or 4)-monophosphatase: EF2461.
- Glycerone <=> Glycerone phosphate. Phosphoenolpyruvate + Glycerone <=> Pyruvate + Glycerone phosphate (R01012, EC 2.7.1.121). Catalysed by phosphoenolpyruvate---glycerone phosphotransferase subunit DhaK: EF1360; phosphoenolpyruvate---glycerone phosphotransferase subunit DhaL: EF1361; phosphoenolpyruvate---glycerone phosphotransferase subunit DhaM: EF1359.
- Glycerone <=> Glycerol. Glycerol + NAD+ <=> Glycerone + NADH + H+ (R01034, EC 1.1.1.6). Catalysed by glycerol dehydrogenase: gldA (EF1358).
- Agmatine <=> N-Carbamoylputrescine. Agmatine + H2O <=> N-Carbamoylputrescine + Ammonia (R01416, EC 3.5.3.12). Catalysed by agmatine deiminase: EF0734.
- 4-Aminobutyraldehyde <=> 4-Aminobutanoate. 4-Aminobutyraldehyde + NADP+ + H2O <=> 4-Aminobutanoate + NADPH + H+ (R01986, EC 1.2.1.3). Catalysed by aldehyde dehydrogenase (NAD+): EF0253.
- 4-Aminobutyraldehyde <=> 4-Aminobutanoate. 4-Aminobutyraldehyde + NAD+ + H2O <=> 4-Aminobutanoate + NADH + H+ (R02549, EC 1.2.1.3). Catalysed by aldehyde dehydrogenase (NAD+): EF0253.
- Putrescine <=> N-Acetylputrescine. Acetyl-CoA + Putrescine <=> CoA + N-Acetylputrescine (R01154, EC 2.3.1.57). Catalysed by diamine N-acetyltransferase: EF1086.
- 3,4-Dihydroxymandelaldehyde <=> 3,4-Dihydroxyphenylethyleneglycol. 3,4-Dihydroxyphenylethyleneglycol + NAD+ <=> 3,4-Dihydroxymandelaldehyde + NADH + H+ (R04880, EC 1.1.1.1). Catalysed by acetaldehyde dehydrogenase / alcohol dehydrogenase: adhE; alcohol dehydrogenase, propanol-preferring: EF1826.
- Creatinine <=> N-Methylhydantoin. Creatinine + H2O <=> N-Methylhydantoin + Ammonia (R02922, EC 3.5.4.21). Catalysed by cytosine/creatinine deaminase: EF0390.
- 3'-Phosphoadenylyl sulfate <=> Adenylyl sulfate. 3'-Phosphoadenylyl sulfate + H2O <=> Adenylyl sulfate + Orthophosphate (R00508, EC 3.1.3.7). Catalysed by bifunctional oligoribonuclease and PAP phosphatase NrnA: EF1373.
- UDP-L-arabinose <=> UDP-L-arabinofuranose (R09009, EC 5.4.99.9). Catalysed by UDP-galactopyranose mutase: glf.
- Lactose <=> alpha-D-Glucose + D-Galactose. Lactose + H2O <=> alpha-D-Glucose + D-Galactose (R01678, EC 3.2.1.23). Catalysed by evolved beta-galactosidase subunit alpha: EF2709.
- D-Galactose 6-phosphate <=> D-Tagatose 6-phosphate (R03240, EC 5.3.1.26). Catalysed by galactose-6-phosphate isomerase: lacB (EF1834), lacA (EF1835).
- Raffinose <=> Melibiose. Raffinose + H2O <=> Melibiose + D-Fructose (R02410, EC 3.2.1.26). Catalysed by beta-fructofuranosidase: scrB-1, scrB-2.
- Stachyose <=> D-Gal alpha 1->6D-Gal alpha 1->6D-Glucose. Stachyose + H2O <=> D-Gal alpha 1->6D-Gal alpha 1->6D-Glucose + D-Fructose (R03635, EC 3.2.1.26). Catalysed by beta-fructofuranosidase: scrB-1, scrB-2.
- sn-Glycerol 3-phosphate <=> Glycerone phosphate. sn-Glycerol 3-phosphate + NAD+ <=> Glycerone phosphate + NADH + H+ (R00842, EC 1.1.1.94). Catalysed by glycerol-3-phosphate dehydrogenase (NAD(P)+): gpsA (EF1747).
- sn-Glycerol 3-phosphate <=> Glycerone phosphate. sn-Glycerol 3-phosphate + NADP+ <=> Glycerone phosphate + NADPH + H+ (R00844, EC 1.1.1.94). Catalysed by glycerol-3-phosphate dehydrogenase (NAD(P)+): gpsA.
- sn-Glycerol 3-phosphate <=> Glycerone phosphate. sn-Glycerol 3-phosphate + Oxygen <=> Glycerone phosphate + Hydrogen peroxide (R00846, EC 1.1.3.21). Catalysed by alpha-glycerophosphate oxidase: EF1928.
- sn-Glycerol 3-phosphate <=> Glycerol. ATP + Glycerol <=> ADP + sn-Glycerol 3-phosphate (R00847, EC 2.7.1.30). Catalysed by glycerol kinase: glpK (EF1929).
- sn-Glycerol 3-phosphate <=> 1-Acyl-sn-glycerol 3-phosphate. Acyl phosphate + sn-Glycerol 3-phosphate <=> 1-Acyl-sn-glycerol 3-phosphate + Orthophosphate (R12241, EC 2.3.1.275). Catalysed by acyl phosphate:glycerol-3-phosphate acyltransferase: EF1643.
- 1,2-Diacyl-sn-glycerol <=> Phosphatidate. ATP + 1,2-Diacyl-sn-glycerol <=> ADP + Phosphatidate (R02240, EC 2.7.1.107). Catalysed by diacylglycerol kinase (ATP): EF0727.

This pathway is Metabolic pathways - Enterococcus faecalis V583.
KEGG pathway efa01100
